gapseq_com (YunliEricHsieh/IMIC): L-homoserine biosynthesis
Organism: an organism or community that the file does not name
6 reactions and 6 genes.
The model file names no subsystems; reactions are grouped by the subsystem or pathway that their identifiers have in BiGG, VMH, KEGG or MetaCyc, so a group may be only a fragment of its pathway.

- L-Aspartate-c0 + ATP-c0 => 4-Phospho-L-aspartate-c0 + ADP-c0 in the c 8. ATP:L-aspartate 4-phosphotransferase, encoded by HLX50_20500.
- 4-Phospho-L-aspartate-c0 + ADP-c0 => L-Aspartate-c0 + ATP-c0 in the c 8. ATP:L-aspartate 4-phosphotransferase, encoded by HLX50_01315 or HLX50_08790 or HLX50_21035.
- H+-c0 + 4-Phospho-L-aspartate-c0 + NADPH-c0 => L-Aspartate4-semialdehyde-c0 + NADP-c0 + Phosphate-c0 in the c 8. L-Aspartate-4-semialdehyde:NADP+ oxidoreductase (phosphorylating), no gene assigned.
- H+-c0 + NADH-c0 + L-Aspartate4-semialdehyde-c0 => L-Homoserine-c0 + NAD-c0 in the c 8. L-Homoserine:NAD+ oxidoreductase, no gene assigned.
- H+-c0 + L-Aspartate4-semialdehyde-c0 + NADPH-c0 => L-Homoserine-c0 + NADP-c0 in the c 8. L-homoserine:NADP+ oxidoreductase, encoded by HLX50_10805.
- L-Aspartate4-semialdehyde-c0 + NADP-c0 + Phosphate-c0 => H+-c0 + 4-Phospho-L-aspartate-c0 + NADPH-c0 in the c 8. L-Aspartate-4-semialdehyde:NADP+ oxidoreductase (phosphorylating), encoded by HLX50_12040.